One subsystem of Path2Models BMID000000140460, a genome-scale metabolic model of Mycobacterium abscessus (strain ATCC 19977 / DSM 44196): 8 reactions and 32 genes.
The model assigns no subsystems; reactions are grouped by the KEGG pathway of their KEGG reaction, so a group may be only a fragment of its pathway. Arrows are two-way because the pipeline did not curate directions.

1. 3-methylcrotonyl-CoA:acetyl-CoA C-acyltransferase, EC 2.3.1.16
   CoA + 5-methyl-3-oxo-4-hexenoyl-CoA <=> acetyl-CoA(4-) + 3-methylbut-2-enoyl-CoA  (intracellular)
   Genes: MAB_RS05210 [MAB_1002] or MAB_RS17525 [MAB_3455c]

2. 7-methyl-3-oxo-6-octenoyl-CoA:acetyl-CoA C-acyltransferase, EC 2.3.1.-, 2.3.1.16
   CoA + 7-methyl-3-oxooct-6-enoyl-CoA OK <=> acetyl-CoA(4-) + 5-methylhex-4-enoyl-CoA  (intracellular)
   Genes: MAB_RS05210 [MAB_1002] or MAB_RS17525 [MAB_3455c]

3. R08092, EC 1.3.99.-
   FADH2 + (2E)-5-methylhexa-2,4-dienoyl-CoA <=> 5-methylhex-4-enoyl-CoA + FAD  (intracellular)
   Genes: ipdE2 [MAB_0593c] or MAB_RS03160 [MAB_0594c] or MAB_RS03165 [MAB_0595c] or ipdE1 [MAB_0597] or MAB_RS03260 [MAB_0614] or fadE29 [MAB_0615] or MAB_RS05565 [MAB_1070c] or MAB_RS06185 [MAB_1188c] or MAB_RS14960 [MAB_2947c] or MAB_RS17685 [MAB_3486] or MAB_RS18345 [MAB_3618c] or MAB_RS21080 [MAB_4158] or MAB_RS22475 [MAB_4437]

4. 3-hydroxy-5-methylhex-4-enoyl-CoA:NAD+ oxidoreductase, EC 1.1.1.35
   H(+) + NADH(2-) + 5-methyl-3-oxo-4-hexenoyl-CoA <=> 3-hydroxy-5-methylhex-4-enoyl-CoA + NAD(+)  (intracellular)
   Genes: MAB_RS04465 [MAB_0851]

5. 3-hydroxy-5-methylhex-4-enoyl-CoA hydro-lyase, EC 4.2.1.-, 4.2.1.17
   H2O + (2E)-5-methylhexa-2,4-dienoyl-CoA <=> 3-hydroxy-5-methylhex-4-enoyl-CoA  (intracellular)
   Genes: echA20 [MAB_0606c] or MAB_RS04465 [MAB_0851] or MAB_RS05005 [MAB_0959] or MAB_RS05560 [MAB_1069c] or MAB_RS06170 [MAB_1185c] or MAB_RS06180 [MAB_1187c] or MAB_RS13890 [MAB_2737c] or MAB_RS15835 [MAB_3124] or MAB_RS16990 [MAB_3350] or MAB_RS17150 [MAB_3382c] or MAB_RS19540 [MAB_3857c] or MAB_RS19550 [MAB_3859c] or MAB_RS21110 [MAB_4164] or MAB_RS23225 [MAB_4588c]

6. R08089, EC 1.3.99.-
   AH2 + Geranoyl-CoA <=> citronellyll-CoA + an oxidized electron acceptor  (intracellular)
   Genes: MAB_RS09475 [MAB_1851]

7. R08097, EC 2.8.3.-
   H2O + cis-geranoyl-CoA(4-) <=> H(+) + CoA + geranate  (intracellular)
   Genes: ipdA [MAB_0605c]

8. 3-hydroxy-3-(4-methylpent-3-en-1-yl)glutaryl-CoA acetate-lyase (7-methyl-3-oxooct-6-enoyl-CoA-forming), EC 4.1.3.26, 4.1.3.4
   4 H(+) + acetate + 7-methyl-3-oxooct-6-enoyl-CoA OK <=> 4 H(+) + 3-hydroxy-3-(4-methylpent-3-en-1-yl)glutaryl-CoA(5-)  (intracellular)
   Genes: MAB_RS23535 [MAB_4650c]

Subsystem: Geraniol degradation